One subsystem of Sacccaromyces (27410/group-assignment-2021-Group-69420-lycopene-production-in-S.cerevisiae), a genome-scale metabolic model of an organism or community that the file does not name: 9 reactions and 7 genes.
The model file names no subsystems; reactions are grouped by the subsystem or pathway that their identifiers have in BiGG, VMH, KEGG or MetaCyc, so a group may be only a fragment of its pathway.

1. Alkaline phosphatase  Dihydroneopterin, EC 3.1.3.1
   2-Amino-4-hydroxy-6-(erythro-1,2,3-trihydroxypropyl)dihydropteridine triphosphate + 3 H2O → Dihydroneopterin + 2 H+ + 3 Phosphate  (cytosol)
   Genes: NP_010769.3

2. Formate-tetrahydrofolate ligase, EC 6.3.4.3
   ATP + Formate + 5,6,7,8-Tetrahydrofolate → 10-Formyltetrahydrofolate + ADP + Phosphate  (cytosol)
   Genes: NP_011720.3

3. Methenyltetrahydrofolate cyclohydrolase, EC 3.5.4.9
   H2O + 5,10-Methenyltetrahydrofolate ⇌ 10-Formyltetrahydrofolate + H+  (cytosol)
   Genes: NP_011720.3

4. Glycolaldehyde dehydrogenase, EC 1.2.1.21
   Glycolaldehyde + H2O + NAD+ → Glycolate + 2 H+ + NADH  (cytosol)
   Genes: NP_011904.1

5. Methylenetetrahydrofolate dehydrogenase (NADP), EC 1.5.1.5
   5,10-Methylenetetrahydrofolate + NADP+ ⇌ 5,10-Methenyltetrahydrofolate + NADPH  (cytosol)
   Genes: NP_011720.3

6. Tetrahydrofolate aminomethyltransferase, EC 2.1.2.10
   H2O + 5,10-Methenyltetrahydrofolate → 5-Formyltetrahydrofolate + H+  (cytosol)

7. 5 formethyltetrahydrofolate cyclo ligase, EC 6.3.3.2
   5-Formyltetrahydrofolate + ATP → ADP + 5,10-Methenyltetrahydrofolate + Phosphate  (cytosol)
   Genes: NP_011110.1

8. Methylenetetrahydrofolate dehydrogenase  NAD, EC 1.5.1.15
   5,10-Methylenetetrahydrofolate + NAD+ → 5,10-Methenyltetrahydrofolate + NADH  (cytosol)
   Genes: NP_013006.3

9. 5 10 methylenetetrahydrofolatereductase  NADPH, EC 1.5.1.20
   2 H+ + 5,10-Methylenetetrahydrofolate + NADPH → 5-Methyltetrahydrofolate + NADP+  (cytosol)
   Genes: NP_011390.2 or NP_015302.1

Genes: NP_010769.3, NP_011110.1, NP_011720.3, NP_011904.1, NP_013006.3, NP_011390.2, NP_015302.1

Subsystem: Folate Metabolism